Cardiolipin Biosynthesis CL(18:1(9Z)/18:3(9Z,12Z,15Z)/20:3(5Z,8Z,11Z)/20:4(5Z,8Z,11Z,14Z)) (SMP0084963, PW085981)

Organism: Caenorhabditis elegans
Category: Metabolic

Summary:
Cardiolipin (CL) is an important component of the inner mitochondrial membrane where it constitutes about 20% of the total lipid composition. It is essential for the optimal function of numerous enzymes that are involved in mitochondrial energy metabolism (Wikipedia). Cardiolipin biosynthesis occurs mainly in the mitochondria, but there also exists an alternative synthesis route for CDP-diacylglycerol that takes place in the endoplasmic reticulum. This second route may supplement this pathway. All membrane-localized enzymes are coloured dark green in the image. First, dihydroxyacetone phosphate (or glycerone phosphate) from glycolysis is used by the cytosolic enzyme glycerol-3-phosphate dehydrogenase [NAD(+)] to synthesize sn-glycerol 3-phosphate. Second, the mitochondrial outer membrane enzyme glycerol-3-phosphate acyltransferase esterifies an acyl-group to the sn-1 position of sn-glycerol 3-phosphate to form 1-acyl-sn-glycerol 3-phosphate (lysophosphatidic acid or LPA). Third, the enzyme 1-acyl-sn-glycerol-3-phosphate acyltransferase converts LPA into phosphatidic acid (PA or 1,2-diacyl-sn-glycerol 3-phosphate) by esterifying an acyl-group to the sn-2 position of the glycerol backbone. PA is then transferred to the inner mitochondrial membrane to continue cardiolipin synthesis. Fourth, magnesium-dependent phosphatidate cytidylyltransferase catalyzes the conversion of PA into CDP-diacylglycerol. Fifth, CDP-diacylglycerol--glycerol-3-phosphate 3-phosphatidyltransferase synthesizes phosphatidylglycerophosphate (PGP). Sixth, phosphatidylglycerophosphatase and protein-tyrosine phosphatase dephosphorylates PGP to form phosphatidylglycerol (PG). Last, cardiolipin synthase catalyzes the synthesis of cardiolipin by transferring a phosphatidyl group from a second CDP-diacylglycerol to PG.

Proteins:
Probable glycerol-3-phosphate dehydrogenase 2 (gpdh-2, P34517); Probable cardiolipin synthase (CMP-forming) (crls-1, O01916); Uncharacterized protein (F13D11.3, Q19388); CDP-diacylglycerol--glycerol-3-phosphate 3-phosphatidyltransferase (pgs-1, Q9BL79); Phosphatidate cytidylyltransferase (cdgs-1, P53439); Putative 1-acyl-sn-glycerol-3-phosphate acyltransferase acl-1 (acl-1, Q93841); Probable glycerol-3-phosphate acyltransferase, mitochondrial (acl-6, Q22949)

Metabolites:
CDP-DG(18:1(9Z)/18:3(9Z,12Z,15Z)); CDP-DG(20:3(5Z,8Z,11Z)/20:4(5Z,8Z,11Z,14Z)); CL(18:1(9Z)/18:3(9Z,12Z,15Z)/20:3(5Z,8Z,11Z)/20:4(5Z,8Z,11Z,14Z)); Coenzyme A; Cytidine monophosphate; Cytidine triphosphate; Dihydroxyacetone phosphate; Glycerol 3-phosphate; Hydrogen Ion; LPA(18:1(9Z)/0:0); NAD; NADH; Oleoyl-CoA; PA(18:1(9Z)/18:3(9Z,12Z,15Z)); PG(18:1(9Z)/18:3(9Z,12Z,15Z)); PGP(18:1(9Z)/18:3(9Z,12Z,15Z)); Phosphate; Pyrophosphate; Water; alpha-Linolenoyl-CoA

Steps:
1. NADH + Dihydroxyacetone phosphate + Hydrogen Ion => NAD + Glycerol 3-phosphate; enzyme: Glycerol-3-phosphate dehydrogenase [NAD(+)], cytoplasmic (gpdh-2)
2. Oleoyl-CoA + Glycerol 3-phosphate => Coenzyme A + LPA(18:1(9Z)/0:0); enzyme: Probable glycerol-3-phosphate acyltransferase, mitochondrial (acl-6)
3. LPA(18:1(9Z)/0:0) + alpha-Linolenoyl-CoA => Coenzyme A + PA(18:1(9Z)/18:3(9Z,12Z,15Z)); enzyme: Putative 1-acyl-sn-glycerol-3-phosphate acyltransferase acl-1 (acl-1)
4. Transport: PA(18:1(9Z)/18:3(9Z,12Z,15Z)) [Mitochondrial Outer Membrane] => PA(18:1(9Z)/18:3(9Z,12Z,15Z)) [Mitochondrial Inner Membrane]
5. Cytidine triphosphate + PA(18:1(9Z)/18:3(9Z,12Z,15Z)) => CDP-DG(18:1(9Z)/18:3(9Z,12Z,15Z)) + Pyrophosphate; enzyme: Phosphatidate cytidylyltransferase (cdgs-1); EC 2.7.7.41
6. CDP-DG(18:1(9Z)/18:3(9Z,12Z,15Z)) + Glycerol 3-phosphate => Cytidine monophosphate + PGP(18:1(9Z)/18:3(9Z,12Z,15Z)); enzyme: CDP-diacylglycerol--glycerol-3-phosphate 3-phosphatidyltransferase (pgs-1); EC 2.7.8.5
7. Water + PGP(18:1(9Z)/18:3(9Z,12Z,15Z)) => PG(18:1(9Z)/18:3(9Z,12Z,15Z)) + Phosphate; enzyme: Uncharacterized protein (F13D11.3)
8. PG(18:1(9Z)/18:3(9Z,12Z,15Z)) + CDP-DG(20:3(5Z,8Z,11Z)/20:4(5Z,8Z,11Z,14Z)) => Cytidine monophosphate + CL(18:1(9Z)/18:3(9Z,12Z,15Z)/20:3(5Z,8Z,11Z)/20:4(5Z,8Z,11Z,14Z)); enzyme: Probable cardiolipin synthase (CMP-forming) (crls-1)

Linked pathways:
Glycolysis via Dihydroxyacetone phosphate